One subsystem of metaCyc (sthiele/pyasp), a genome-scale metabolic model of an organism or community that the file does not name: 3 reactions.
The model file names no subsystems; reactions are grouped by the subsystem or pathway that their identifiers have in BiGG, VMH, KEGG or MetaCyc, so a group may be only a fragment of its pathway.

- (2E,6E)-farnesyl diphosphate: C15H25O7P2 ⇌ (Z,E)-alpha-farnesene: C15H24 + diphosphate: HO7P2 in the CCO-CYTOSOL. RXN-8931, no gene assigned.
- (2E,6E)-farnesyl diphosphate: C15H25O7P2 ⇌ (E)-beta-farnesene: C15H24 + diphosphate: HO7P2 in the CCO-CYTOSOL. (2E,6E)-farnesyl-diphosphate diphosphate-lyase(beta-farnesene-forming), no gene assigned.
- (2E,6E)-farnesyl diphosphate: C15H25O7P2 ⇌ (E,E)-alpha-farnesene: C15H24 + diphosphate: HO7P2 in the CCO-CYTOSOL. (2E,6E)-farnesyl-diphosphate diphosphate-lyase(alpha-farnesene-forming), no gene assigned.

Subsystem: farnesene biosynthesis